Folate metabolism in Escherichia coli O104 H4 str 11 02033 1
Subsystem of AGORA2 Escherichia coli O104 H4 str 11 02033 1, a genome-scale metabolic model of Escherichia coli O104 H4 str 11 02033 1, version 2.01. It holds 29 reactions and 36 genes.

reaction | equation | compartment | EC | gene rule | PMID
4-amino-4-deoxychorismate synthase | chorismate + L-glutamine -> 4-amino-4-deoxychorismate + L-glutamate | cytosol | 2.6.1.85 | 1240769.3.1945_21.peg or 1240769.3.4957_22.peg | -
4-aminobenzoate synthase | 4-amino-4-deoxychorismate -> 4-Aminobenzoate + H+ + Pyruvate | cytosol | 4.1.3.38 | 1240769.3.149.peg | -
dihydropteroate synthase | 2-Amino-4-hydroxy-6-hydroxymethyl-7,8-dihydropteridine + 4-Aminobenzoate -> Dihydropteroate + H2O | cytosol | 2.5.1.15 | (WP_000764731.1 or BAE60_RS08785 or WP_000259029.1) or WP_000445231.1 | -
dihydrofolate synthase | ATP + Dihydropteroate + L-glutamate -> ADP + 7,8-Dihydrofolate + H+ + phosphate | cytosol | 6.3.2.12 | 1240769.3.333_11_19.peg | -
dihydrofolate reductase | 7,8-Dihydrofolate + NADP+ <-> Folate + NADPH | cytosol | 1.5.1.3 | BAE60_RS15360 or (WP_000624375.1 or BAE60_RS16680 or BAE60_RS11420) | -
Dihydrofolate Reductase | 7,8-Dihydrofolate + H+ + NADPH <-> NADP+ + 5,6,7,8-Tetrahydrofolate | cytosol | 1.5.1.3 | 1240769.3.3353_12.peg | -
5-Formyltetrahydrofolate:L-glutamate N-formiminotransferase | 5-formyltetrahydrofolate(2-) + L-glutamate <-> H+ + N-Formyl-L-glutamate + 5,6,7,8-Tetrahydrofolate | cytosol | - | WP_000004454.1 or BAE60_RS09320 | -
TetrahydrofolateL-glutamate gamma-ligase (ADP-forming) | ATP + L-glutamate + 5,6,7,8-Tetrahydrofolate -> ADP + H+ + phosphate + Tetrahydrofolyl-[Glu](2) | cytosol | 6.3.2.17 | 1240769.3.333_11_19.peg | -
Glutamate formiminotransferase (EC 2.1.2.5) @ Glutamate formyltransferase | 5-Formiminotetrahydrofolate + L-glutamate <-> N-Formimidoyl-L-glutamate + H+ + 5,6,7,8-Tetrahydrofolate | cytosol | 2.1.2.5 | WP_000004454.1 or BAE60_RS09320 | -
Glycine Cleavage System | Glycine + NAD+ + 5,6,7,8-Tetrahydrofolate -> CO2 + 5,10-Methylenetetrahydrofolate + NADH + Ammonium | cytosol | 2.1.2.10 | BAE60_RS02610 or WP_000173474.1 or WP_001028614.1 | -
methylenetetrahydrofolate reductase NADPH2 | 5-Methyltetrahydrofolate + NADP+ <-> 2 H+ + 5,10-Methylenetetrahydrofolate + NADPH | cytosol | 1.5.1.20 | BAE60_RS13250 or WP_000007520.1 | -
Methylenetetrahydrofolate Dehydrogenase (NADP) | 5,10-Methylenetetrahydrofolate + NADP+ <-> 5,10-Methenyltetrahydrofolate + NADPH | cytosol | 1.5.1.5 | BAE60_RS19215 and BAE60_RS19215 | -
aminomethyltransferase | 5-formyltetrahydrofolate(2-) + H+ <-> H2O + 5,10-Methenyltetrahydrofolate | cytosol | - | WP_000173474.1 or WP_001028614.1 or BAE60_RS02610 | -
Methenyltetrahydrofolate Cyclohydrolase | H2O + 5,10-Methenyltetrahydrofolate <-> 10-Formyltetrahydrofolate + H+ | cytosol | 3.5.4.9 | BAE60_RS19215 and BAE60_RS19215 | -
Folylpolyglutamate Synthetase (10Fthf) | 10-Formyltetrahydrofolate + ATP + 4 L-glutamate -> 10-formyltetrahydrofolate-[Glu](5) + ADP + 3 H2O + H+ + phosphate | cytosol | 6.3.2.17 | BAE60_RS01575 and BAE60_RS01575 | -
formyltetrahydrofolate deformylase | 10-Formyltetrahydrofolate + H2O -> Formate + H+ + 5,6,7,8-Tetrahydrofolate | cytosol | 3.5.1.10 | BAE60_RS06405 or WP_000555849.1 | -
rxn03005 | N2-Formyl-N1-(5-phospho-D-ribosyl)glycinamide + 2 H+ + 5,6,7,8-Tetrahydrofolate <-> N1-(5-Phospho-D-ribosyl)glycinamide + H2O + 5,10-Methenyltetrahydrofolate | cytosol | - | BAE60_RS02610 or WP_000173474.1 or WP_001028614.1 | -
dihydropteroate synthase | 2-Amino-4-hydroxy-6-hydroxymethyl-7,8-dihydropteridine diphosphate + 4-Aminobenzoate -> Dihydropteroate + Diphosphate | cytosol | 2.5.1.15 | 1240769.3.1783.peg or 1240769.3.2318.peg | -
alkaline phosphatase (Dihydroneopterin) | 7,8-dihydroneopterin 3-triphosphate(4-) + 3 H2O -> Dihydroneopterin + 2 H+ + 3 phosphate | cytosol | 3.1.3.1 | WP_001351506.1 or BAE60_RS18465 | -
dihydroneopterin aldolase | Dihydroneopterin -> 2-Amino-4-hydroxy-6-hydroxymethyl-7,8-dihydropteridine + glycolaldehyde | cytosol | 4.1.2.25 | 1240769.3.1228_7.peg | -
2-amino-4-hydroxy-6-hydroxymethyldihydropteridine diphosphokinase | 2-Amino-4-hydroxy-6-hydroxymethyl-7,8-dihydropteridine + ATP -> 2-Amino-4-hydroxy-6-hydroxymethyl-7,8-dihydropteridine diphosphate + AMP + H+ | cytosol | 2.7.6.3 | 1240769.3.3454.peg | -
Meso-diaminopimelate D-dehydrogenase | meso-2,6-Diaminoheptanedioate + H2O + NADP+ <-> H+ + L-2-Amino-6-oxopimelate + NADPH + Ammonium | cytosol | 1.4.1.16 | 1240769.3.882.peg | -
Dihydroneopterin triphosphate pyrophosphatase | 7,8-dihydroneopterin 3-triphosphate(4-) + H2O -> Dihydroneopterin monophosphate + H+ + Diphosphate | cytosol | 3.6.1.- | - | -
Dihydroneopterin monophosphate dephosphorylase | Dihydroneopterin monophosphate + H2O -> Dihydroneopterin + phosphate | cytosol | 3.6.1.- | - | -
5-Formethyltetrahydrofolate Cyclo-Ligase | 5-formyltetrahydrofolate(2-) + ATP -> ADP + 5,10-Methenyltetrahydrofolate + phosphate | cytosol | 6.3.3.2 | WP_000192748.1 or BAE60_RS04720 | -
GTP 7, 8-8, 9-Dihydrolase | GTP + H2O -> Formamidopyrimidine nucleoside triphosphate | cytosol | 3.5.4.16 | BAE60_RS27080 or (WP_001065695.1 or BAE60_RS11730) | -
Formamidopyrimidine Nucleoside Triphosphate 7, 8-8, 9-Dihydrolase | Formamidopyrimidine nucleoside triphosphate + H2O -> 2,5-Diaminopyrimidine nucleoside triphosphate + Formate + H+ | cytosol | 3.5.4.16 | BAE60_RS27080 or (WP_001065695.1 or BAE60_RS11730) | -
GTP 7, 8-8, 9-Dihydrolase | 2,5-Diaminopyrimidine nucleoside triphosphate -> 2,5-Diamino-6-(5-triphosphoryl-3,4-trihydroxy-2-oxopentyl)- amino-4-oxopyrimidine | cytosol | 3.5.4.16 | BAE60_RS27080 or (WP_001065695.1 or BAE60_RS11730) | -
2-Amino-4-Hydroxy-6- (Erythro-1, 2, 3-Trihydroxypropyl) Dihydropteridine Triphosphate 7, 8-8, 9-Dihydrolase | 7,8-dihydroneopterin 3-triphosphate(4-) + H2O -> 2,5-Diamino-6-(5-triphosphoryl-3,4-trihydroxy-2-oxopentyl)- amino-4-oxopyrimidine | cytosol | 3.5.4.16 | BAE60_RS27080 or (BAE60_RS11730 or WP_001065695.1) | -